AGORA 1.03 Streptococcus thoraltensis DSM 12221: Glycerophospholipid metabolism
Organism: Streptococcus thoraltensis DSM 12221
132 reactions and 18 genes.

1. 14-methyl-hexa-decanoyl-ACP[acyl-carrier-protein] transferase (AIHPDCOATA)
   14-methyl-hexa-decanoyl-ACP + Coenzyme A <=> acyl carrier protein + fa12coa,Anteiso-C17:0 CoA Anteisoheptadecanoyl-CoA  (cytosol)
   Genes: g.29709.CDS.1465

2. 2-methylbutanoyl-CoA[acyl-carrier-protein] transferase (2MBCOATA)
   2-methylbutanoyl-CoA(4-) + acyl carrier protein <=> 2-methylbutanoyl-ACP,2-methylbutyryl-ACP + Coenzyme A  (cytosol)
   Genes: g.29709.CDS.1465

3. 12-methyl-tetra-decanoyl-ACP[acyl-carrier-protein] transferase (AIPDCOATA)
   12-methyl-tetra-decanoyl-ACP + Coenzyme A <=> acyl carrier protein + fa4coa,Anteiso-C15:0 CoA Anteisopentadecanoyl-CoA  (cytosol)
   Genes: g.29709.CDS.1465

4. 2-methylpropionyl-CoA[acyl-carrier-protein] transferase (IBCOATA)
   acyl carrier protein + isobutyryl-CoA(4-) <=> 2-methylpropionyl-ACP,isobutyryl-ACP + Coenzyme A  (cytosol)
   Genes: g.29709.CDS.1465

5. 14-methyl-pentadecanoyl-ACP[acyl-carrier-protein] transferase (IHDCOATA)
   14-methyl-pentadecanoyl-ACP + Coenzyme A <=> acyl carrier protein + fa6coa,Iso-C16:0 CoA Isohexadecanoyl-CoA  (cytosol)
   Genes: g.29709.CDS.1465

6. 15-methyl-hexa-decanoyl-ACP[acyl-carrier-protein] transferase (IHPDCOATA)
   15-methyl-hexa-decanoyl-ACP + Coenzyme A <=> acyl carrier protein + fa11coa, Iso-C17:0 CoA Isoheptadecanoyl-CoA  (cytosol)
   Genes: g.29709.CDS.1465

7. 13-methyl-tetra-decanoyl-ACP[acyl-carrier-protein] transferase (IPDCOATA)
   13-methyl-tetra-decanoyl-ACP + Coenzyme A <=> acyl carrier protein + fa3coa,Iso-C15:0 CoA Isopentadecanoyl-CoA  (cytosol)
   Genes: g.29709.CDS.1465

8. 12-methyl-tridecanoyl-ACP[acyl-carrier-protein] transferase (ITDCOATA)
   12-methyl-tridecanoyl-ACP + Coenzyme A <=> acyl carrier protein + fa1coa,Iso-C14:0 CoA Isotetradecanoyl-CoA  (cytosol)
   Genes: g.29709.CDS.1465

9. 3-methylbutanoyl-CoA[acyl-carrier-protein] transferase (IVCOATA)
   acyl carrier protein + Isovaleryl-CoA <=> 3-methylbutanoyl-ACP,isovaleryl-ACP + Coenzyme A  (cytosol)
   Genes: g.29709.CDS.1465

10. hexadecanoyl-ACP[acyl-carrier-protein] transferase (PMTCOATA)
   Coenzyme A + Palmitoyl-ACP (n-C16:0ACP) <=> acyl carrier protein + Palmitoyl-CoA (n-C16:0CoA)  (cytosol)
   Genes: g.29709.CDS.1465

11. stearyl-ACP[acyl-carrier-protein] transferase (STCOATA)
   Coenzyme A + Octadecanoyl-ACP (n-C18:0ACP) <=> acyl carrier protein + Stearoyl-CoA (n-C18:0CoA)  (cytosol)
   Genes: g.29709.CDS.1465

12. tetradecanoyl-ACP[acyl-carrier-protein] transferase (TDCOATA)
   Coenzyme A + Myristoyl-ACP (n-C14:0ACP) <=> acyl carrier protein + Tetradecanoyl-CoA (n-C14:0CoA)  (cytosol)
   Genes: g.29709.CDS.1465

13. myristoyl-1-acylglycerol-3-phosphate O-acyltransferase (ACOAAGPAT140)
   1-tetradecanoyl-sn-glycerol 3-phosphate + Tetradecanoyl-CoA (n-C14:0CoA) => Coenzyme A + 1,2-ditetradecanoyl-sn-glycerol 3-phosphate  (cytosol)
   Genes: g.29709.CDS.1488

14. CDP-diacylglycerol synthetase (n-C14:0) (DASYN140), EC 2.7.7.41
   CTP + proton + 1,2-ditetradecanoyl-sn-glycerol 3-phosphate => CDP-1,2-ditetradecanoylglycerol + Diphosphate  (cytosol)
   Genes: g.29709.CDS.912

15. Phosphatidylglycerol synthase (n-C14:0) (PGSA140)
   CDP-1,2-ditetradecanoylglycerol + Glycerol 3-phosphate => CMP + proton + Phosphatidylglycerophosphate (ditetradecanoyl, n-C14:0)  (cytosol)
   Genes: g.29709.CDS.1309

16. phosphatidylglycerol phosphate phosphatase (n-C14:0) (PGPP140)
   Water + Phosphatidylglycerophosphate (ditetradecanoyl, n-C14:0) => Phosphatidylglycerol (ditetradecanoyl, n-C14:0) + hydrogenphosphate  (cytosol)
   Genes: g.29709.CDS.592

17. myristoyl-cardiolipin synthase (CLPNS140)
   2 Phosphatidylglycerol (ditetradecanoyl, n-C14:0) <=> cardiolipin (tetratetradecanoyl, n-C14:0) + Glycerol  (cytosol)
   Genes: g.29709.CDS.206 or g.29709.CDS.331

18. palmitoyl-cardiolipin synthase (CLPNS160)
   2 Phosphatidylglycerol (dihexadecanoyl, n-C16:0) <=> cardiolipin (tetrahexadecanoyl, n-C16:0) + Glycerol  (cytosol)
   Genes: g.29709.CDS.331 or g.29709.CDS.206

19. stearoyl-cardiolipin synthase (CLPNS180)
   2 Phosphatidylglycerol (dioctadecanoyl, n-C18:0) <=> cardiolipin (tetraoctadecanoyl, n-C18:0) + Glycerol  (cytosol)
   Genes: g.29709.CDS.331 or g.29709.CDS.206

20. anteisopentadecanoyl-cardiolipin synthase (CLPNSAI15)
   2 Phosphatidylglycerol (12-methyl-tetradecanoyl, anteiso-C15) <=> cardiolipin (12-methyl-tetradecanoyl, anteiso-C15) + Glycerol  (cytosol)
   Genes: g.29709.CDS.331 or g.29709.CDS.206

21. anteisoheptadecanoyl-cardiolipin synthase (CLPNSAI17)
   2 Phosphatidylglycerol (14-methyl-hexadecanoyl, anteiso-C17) <=> cardiolipin (14-methyl-hexadecanoyl, anteiso-C17) + Glycerol  (cytosol)
   Genes: g.29709.CDS.331 or g.29709.CDS.206

22. isotetradecanoyl-cardiolipin synthase (CLPNSI14)
   2 Phosphatidylglycerol (12-methyltridecanoyl, iso-C14) <=> cardiolipin (12-methyl-tridecanoyl, iso-C14) + Glycerol  (cytosol)
   Genes: g.29709.CDS.331 or g.29709.CDS.206

23. isopentadecanoyl-cardiolipin synthase (CLPNSI15)
   2 Phosphatidylglycerol (13-methyltetradecanoyl, iso-C15) <=> cardiolipin (13-methyl-tetradecanoyl, iso-C15) + Glycerol  (cytosol)
   Genes: g.29709.CDS.331 or g.29709.CDS.206

24. isohexadecanoyl-cardiolipin synthase (CLPNSI16)
   2 Phosphatidylglycerol (14-methylpentadecanoyl, iso-C16) <=> cardiolipin (14-methyl-pentadecanoyl, iso-C16) + Glycerol  (cytosol)
   Genes: g.29709.CDS.206 or g.29709.CDS.331

25. isoheptadecanoyl-cardiolipin synthase (CLPNSI17)
   2 Phosphatidylglycerol (15-methyl-hexadecanoyl, iso-C17) <=> cardiolipin (15-methyl-hexadecanoyl, iso-C17) + Glycerol  (cytosol)
   Genes: g.29709.CDS.206 or g.29709.CDS.331

26. Glycerol dehydrogenase (GLYCDx), EC 1.1.1.6
   Glycerol + Nicotinamide adenine dinucleotide => glycerone + proton + Nicotinamide adenine dinucleotide - reduced  (cytosol)
   Genes: g.29709.CDS.1969 or g.29709.CDS.1969

27. Glycerol Kinase (GLYK), EC 2.7.1.30
   ATP + Glycerol => ADP + Glycerol 3-phosphate + proton  (cytosol)
   Genes: g.29709.CDS.2019

28. glycerol-3-phosphate acyltransferase (C12:0) (G3PAT120), EC 2.3.1.15
   Dodecanoyl-ACP (n-C12:0ACP) + Glycerol 3-phosphate => 1-acyl-sn-glycerol 3-phosphate(2-) + acyl carrier protein  (cytosol)
   Genes: g.29709.CDS.2154 and g.29709.CDS.977

29. 1-tetradecanoyl-sn-glycerol 3-phosphate O-acyltransferase (n-C12:0) (AGPAT120), EC 2.3.1.51
   1-acyl-sn-glycerol 3-phosphate(2-) + Dodecanoyl-ACP (n-C12:0ACP) => acyl carrier protein + 1,2-didodecanoyl-sn-glycerol 3-phosphate  (cytosol)
   Genes: g.29709.CDS.1488

30. CDP-diacylglycerol synthetase (n-C12:0) (DASYN120), EC 2.7.7.41
   CTP + proton + 1,2-didodecanoyl-sn-glycerol 3-phosphate => CDP-1,2-didodecanoylglycerol + Diphosphate  (cytosol)
   Genes: g.29709.CDS.912

31. Phosphatidylglycerol synthase (n-C12:0) (PGSA120), EC 2.7.8.5
   CDP-1,2-didodecanoylglycerol + Glycerol 3-phosphate => CMP + proton + Phosphatidylglycerophosphate (didodecanoyl, n-C12:0)  (cytosol)
   Genes: g.29709.CDS.1309

32. phosphatidylglycerol phosphate phosphatase (n-C14:0) (PGPP120), EC 3.1.3.27
   Water + Phosphatidylglycerophosphate (didodecanoyl, n-C12:0) => Phosphatidylglycerol (didodecanoyl, n-C12:0) + hydrogenphosphate  (cytosol)
   Genes: g.29709.CDS.592

33. Phosphatidylserine syntase (n-C12:0) (PSSA120), EC 2.7.8.8
   CDP-1,2-didodecanoylglycerol + L-serine => CMP + proton + phosphatidylserine (didodecanoyl, n-C12:0)  (cytosol)

34. Phosphatidylserine decarboxylase (n-C12:0) (PSD120), EC 4.1.1.65
   proton + phosphatidylserine (didodecanoyl, n-C12:0) => carbon dioxide + phosphatidylethanolamine (didodecanoyl, n-C12:0)  (cytosol)

35. glycerol-3-phosphate acyltransferase (C14:0) (G3PAT140), EC 2.3.1.15
   Glycerol 3-phosphate + Myristoyl-ACP (n-C14:0ACP) => 1-tetradecanoyl-sn-glycerol 3-phosphate + acyl carrier protein  (cytosol)
   Genes: g.29709.CDS.2154 and g.29709.CDS.977

36. 1-tetradecanoyl-sn-glycerol 3-phosphate O-acyltransferase (n-C14:0) (AGPAT140), EC 2.3.1.51
   1-tetradecanoyl-sn-glycerol 3-phosphate + Myristoyl-ACP (n-C14:0ACP) => acyl carrier protein + 1,2-ditetradecanoyl-sn-glycerol 3-phosphate  (cytosol)
   Genes: g.29709.CDS.1488

37. glycerol-3-phosphate acyltransferase (C14:1) (G3PAT141), EC 2.3.1.15
   Glycerol 3-phosphate + cis-tetradec-7-enoyl-[acyl-carrier protein] (n-C14:1) => 1-tetradec-7-enoyl-sn-glycerol 3-phosphate + acyl carrier protein  (cytosol)
   Genes: g.29709.CDS.977 and g.29709.CDS.2154

38. 1-tetradec-7-enoyl-sn-glycerol 3-phosphate O-acyltransferase (n-C14:1) (AGPAT141), EC 2.3.1.51
   1-tetradec-7-enoyl-sn-glycerol 3-phosphate + cis-tetradec-7-enoyl-[acyl-carrier protein] (n-C14:1) => acyl carrier protein + 1,2-ditetradec-7-enoyl-sn-glycerol 3-phosphate  (cytosol)
   Genes: g.29709.CDS.1488

39. CDP-diacylglycerol synthetase (n-C14:1) (DASYN141), EC 2.7.7.41
   CTP + proton + 1,2-ditetradec-7-enoyl-sn-glycerol 3-phosphate => CDP-1,2-ditetradec-7-enoylglycerol + Diphosphate  (cytosol)
   Genes: g.29709.CDS.912

40. Phosphatidylglycerol synthase (n-C14:1) (PGSA141)
   CDP-1,2-ditetradec-7-enoylglycerol + Glycerol 3-phosphate => CMP + proton + Phosphatidylglycerophosphate (ditetradec-7-enoyl, n-C14:1)  (cytosol)
   Genes: g.29709.CDS.1309

41. phosphatidylglycerol phosphate phosphatase (n-C14:1) (PGPP141)
   Water + Phosphatidylglycerophosphate (ditetradec-7-enoyl, n-C14:1) => Phosphatidylglycerol (ditetradec-7-enoyl, n-C14:1) + hydrogenphosphate  (cytosol)
   Genes: g.29709.CDS.592

42. glycerol-3-phosphate acyltransferase (C16:0) (G3PAT160), EC 2.3.1.15
   Glycerol 3-phosphate + Palmitoyl-ACP (n-C16:0ACP) => 1-hexadecanoyl-sn-glycerol 3-phosphate + acyl carrier protein  (cytosol)
   Genes: g.29709.CDS.2154 and g.29709.CDS.977

43. palmitoyl-1-acylglycerol-3-phosphate O-acyltransferase (ACOAAGPAT160)
   1-hexadecanoyl-sn-glycerol 3-phosphate + Palmitoyl-CoA (n-C16:0CoA) => Coenzyme A + 1,2-dihexadecanoyl-sn-glycerol 3-phosphate  (cytosol)
   Genes: g.29709.CDS.1488

44. CDP-diacylglycerol synthetase (n-C16:0) (DASYN160), EC 2.7.7.41
   CTP + proton + 1,2-dihexadecanoyl-sn-glycerol 3-phosphate => CDP-1,2-dihexadecanoylglycerol + Diphosphate  (cytosol)
   Genes: g.29709.CDS.912

45. Phosphatidylglycerol synthase (n-C16:0) (PGSA160), EC 2.7.8.5
   CDP-1,2-dihexadecanoylglycerol + Glycerol 3-phosphate => CMP + proton + Phosphatidylglycerophosphate (dihexadecanoyl, n-C16:0)  (cytosol)
   Genes: g.29709.CDS.1309

46. phosphatidylglycerol phosphate phosphatase (n-C16:0) (PGPP160), EC 3.1.3.27
   Water + Phosphatidylglycerophosphate (dihexadecanoyl, n-C16:0) => Phosphatidylglycerol (dihexadecanoyl, n-C16:0) + hydrogenphosphate  (cytosol)
   Genes: g.29709.CDS.592

47. Phosphatidylserine syntase (n-C16:0) (PSSA160), EC 2.7.8.8
   CDP-1,2-dihexadecanoylglycerol + L-serine => CMP + proton + phosphatidylserine (dihexadecanoyl, n-C16:0)  (cytosol)

48. Phosphatidylserine decarboxylase (n-C16:0) (PSD160), EC 4.1.1.65
   proton + phosphatidylserine (dihexadecanoyl, n-C16:0) => carbon dioxide + phosphatidylethanolamine (dihexadecanoyl, n-C16:0)  (cytosol)

49. 1-hexadecanoyl-sn-glycerol 3-phosphate O-acyltransferase (n-C16:0) (AGPAT160), EC 2.3.1.51
   1-hexadecanoyl-sn-glycerol 3-phosphate + Palmitoyl-ACP (n-C16:0ACP) => acyl carrier protein + 1,2-dihexadecanoyl-sn-glycerol 3-phosphate  (cytosol)
   Genes: g.29709.CDS.1488

50. glycerol-3-phosphate acyltransferase (C16:1) (G3PAT161), EC 2.3.1.15
   Glycerol 3-phosphate + cis-hexadec-9-enoyl-[acyl-carrier protein] (n-C16:1) => 1-hexadec-9-enoyl-sn-glycerol 3-phosphate + acyl carrier protein  (cytosol)
   Genes: g.29709.CDS.977 and g.29709.CDS.2154

51. 1-hexadec-7-enoyl-sn-glycerol 3-phosphate O-acyltransferase (n-C16:1) (AGPAT161), EC 2.3.1.51
   1-hexadec-9-enoyl-sn-glycerol 3-phosphate + cis-hexadec-9-enoyl-[acyl-carrier protein] (n-C16:1) => acyl carrier protein + 1,2-dihexadec-9-enoyl-sn-glycerol 3-phosphate  (cytosol)
   Genes: g.29709.CDS.1488

52. CDP-diacylglycerol synthetase (n-C16:1) (DASYN161), EC 2.7.7.41
   CTP + proton + 1,2-dihexadec-9-enoyl-sn-glycerol 3-phosphate => CDP-1,2-dihexadec-9-enoylglycerol + Diphosphate  (cytosol)
   Genes: g.29709.CDS.912

53. Phosphatidylglycerol synthase (n-C16:1) (PGSA161), EC 2.7.8.5
   CDP-1,2-dihexadec-9-enoylglycerol + Glycerol 3-phosphate => CMP + proton + Phosphatidylglycerophosphate (dihexadec-9-enoyl, n-C16:1)  (cytosol)
   Genes: g.29709.CDS.1309

54. phosphatidylglycerol phosphate phosphatase (n-C16:1) (PGPP161), EC 3.1.3.27
   Water + Phosphatidylglycerophosphate (dihexadec-9-enoyl, n-C16:1) => Phosphatidylglycerol (dihexadec-9-enoyl, n-C16:1) + hydrogenphosphate  (cytosol)
   Genes: g.29709.CDS.592

55. glycerol-3-phosphate acyltransferase (C18:0) (G3PAT180), EC 2.3.1.15
   Glycerol 3-phosphate + Octadecanoyl-ACP (n-C18:0ACP) => 1-octadecanoyl-sn-glycerol 3-phosphate + acyl carrier protein  (cytosol)
   Genes: g.29709.CDS.977 and g.29709.CDS.2154

56. stearoyl-1-acylglycerol-3-phosphate O-acyltransferase (ACOAAGPAT180)
   1-octadecanoyl-sn-glycerol 3-phosphate + Stearoyl-CoA (n-C18:0CoA) => Coenzyme A + 1,2-dioctadecanoyl-sn-glycerol 3-phosphate  (cytosol)
   Genes: g.29709.CDS.1488

57. CDP-diacylglycerol synthetase (n-C18:0) (DASYN180), EC 2.7.7.41
   CTP + proton + 1,2-dioctadecanoyl-sn-glycerol 3-phosphate => CDP-1,2-dioctadecanoylglycerol + Diphosphate  (cytosol)
   Genes: g.29709.CDS.912

58. Phosphatidylglycerol synthase (n-C18:0) (PGSA180), EC 2.7.8.5
   CDP-1,2-dioctadecanoylglycerol + Glycerol 3-phosphate => CMP + proton + Phosphatidylglycerophosphate (dioctadecanoyl, n-C18:0)  (cytosol)
   Genes: g.29709.CDS.1309

59. phosphatidylglycerol phosphate phosphatase (n-C18:0) (PGPP180), EC 3.1.3.27
   Water + Phosphatidylglycerophosphate (dioctadecanoyl, n-C18:0) => Phosphatidylglycerol (dioctadecanoyl, n-C18:0) + hydrogenphosphate  (cytosol)
   Genes: g.29709.CDS.592

60. Phosphatidylserine syntase (n-C18:0) (PSSA180), EC 2.7.8.8
   CDP-1,2-dioctadecanoylglycerol + L-serine => CMP + proton + phosphatidylserine (dioctadecanoyl, n-C18:0)  (cytosol)
   Genes: unknown gene

61. Phosphatidylserine decarboxylase (n-C18:0) (PSD180), EC 4.1.1.65
   proton + phosphatidylserine (dioctadecanoyl, n-C18:0) => carbon dioxide + phosphatidylethanolamine (dioctadecanoyl, n-C18:0)  (cytosol)
   Genes: unknown gene

62. Phosphatidate phosphatase (n-C18:0) (PAPA180)
   Water + 1,2-dioctadecanoyl-sn-glycerol 3-phosphate => 1,2-Diacyl-sn-glycerol (dioctadecanoyl, n-C18:0) + hydrogenphosphate  (cytosol)

63. diacylglycerol kinase (n-C18:0) (DAGK180)
   1,2-Diacyl-sn-glycerol (dioctadecanoyl, n-C18:0) + ATP => ADP + proton + 1,2-dioctadecanoyl-sn-glycerol 3-phosphate  (cytosol)
   Genes: g.29709.CDS.441

64. 1-octadecanoyl-sn-glycerol 3-phosphate O-acyltransferase (n-C18:0) (AGPAT180), EC 2.3.1.51
   1-octadecanoyl-sn-glycerol 3-phosphate + Octadecanoyl-ACP (n-C18:0ACP) => acyl carrier protein + 1,2-dioctadecanoyl-sn-glycerol 3-phosphate  (cytosol)
   Genes: g.29709.CDS.1488

65. glycerol-3-phosphate acyltransferase (C18:1) (G3PAT181), EC 2.3.1.15
   Glycerol 3-phosphate + cis-octadec-11-enoyl-[acyl-carrier protein] (n-C18:1) => 1-octadec-11-enoyl-sn-glycerol 3-phosphate + acyl carrier protein  (cytosol)
   Genes: g.29709.CDS.977 and g.29709.CDS.2154

66. 1-octadec-7-enoyl-sn-glycerol 3-phosphate O-acyltransferase (n-C18:1) (AGPAT181), EC 2.3.1.51
   1-octadec-11-enoyl-sn-glycerol 3-phosphate + cis-octadec-11-enoyl-[acyl-carrier protein] (n-C18:1) => acyl carrier protein + 1,2-dioctadec-11-enoyl-sn-glycerol 3-phosphate  (cytosol)
   Genes: g.29709.CDS.1488

67. CDP-diacylglycerol synthetase (n-C18:1) (DASYN181), EC 2.7.7.41
   CTP + proton + 1,2-dioctadec-11-enoyl-sn-glycerol 3-phosphate => CDP-1,2-dioctadec-11-enoylglycerol + Diphosphate  (cytosol)
   Genes: g.29709.CDS.912

68. Phosphatidylglycerol synthase (n-C18:1) (PGSA181), EC 2.7.8.5
   CDP-1,2-dioctadec-11-enoylglycerol + Glycerol 3-phosphate => CMP + proton + Phosphatidylglycerophosphate (dioctadec-11-enoyl, n-C18:1)  (cytosol)
   Genes: g.29709.CDS.1309

69. phosphatidylglycerol phosphate phosphatase (n-C18:1) (PGPP181), EC 3.1.3.27
   Water + Phosphatidylglycerophosphate (dioctadec-11-enoyl, n-C18:1) => Phosphatidylglycerol (dioctadec-11-enoyl, n-C18:1) + hydrogenphosphate  (cytosol)
   Genes: g.29709.CDS.592

70. Phosphatidylserine syntase (n-C18:1) (PSSA181), EC 2.7.8.8
   CDP-1,2-dioctadec-11-enoylglycerol + L-serine => CMP + proton + phosphatidylserine (dioctadec-11-enoyl, n-C18:1)  (cytosol)

71. Phosphatidylserine decarboxylase (n-C18:1) (PSD181), EC 4.1.1.65
   proton + phosphatidylserine (dioctadec-11-enoyl, n-C18:1) => carbon dioxide + phosphatidylethanolamine (dioctadec-11-enoyl, n-C18:1)  (cytosol)

72. anteisopentadecanoyl-glycerol-3-phosphate O-acyltransferase (G3PATAI15)
   fa4coa,Anteiso-C15:0 CoA Anteisopentadecanoyl-CoA + Glycerol 3-phosphate + proton => 1-anteisopentadecanoyl-sn-glycerol 3-phosphate (12-methyl-tetradecanoyl, anteiso-C15) + Coenzyme A  (cytosol)
   Genes: g.29709.CDS.977 and g.29709.CDS.2154

73. anteisopentadecanoyl-1-acylglycerol-3-phosphate O-acyltransferase (ACOAAGPATAI15)
   1-anteisopentadecanoyl-sn-glycerol 3-phosphate (12-methyl-tetradecanoyl, anteiso-C15) + fa4coa,Anteiso-C15:0 CoA Anteisopentadecanoyl-CoA => Coenzyme A + proton + 1,2-dianteisopentadecanoyl-sn-glycerol 3-phosphate (12-methyl-tetradecanoyl, anteiso-C15)  (cytosol)
   Genes: g.29709.CDS.1488

74. anteisopentadecanoyl-phosphatidate cytidylyltransferase (DASYNAI15)
   CTP + proton + 1,2-dianteisopentadecanoyl-sn-glycerol 3-phosphate (12-methyl-tetradecanoyl, anteiso-C15) => CDP-1,2-dianteisopentadecanoylglycerol (12-methyl-tetradecanoyl, anteiso-C15) + Diphosphate  (cytosol)
   Genes: g.29709.CDS.912

75. anteisopentadecanoyl-CDPdiacylglycerolsn-glycerol-3-phosphate 3-phosphatidyltransferase (PGSAAI15)
   CDP-1,2-dianteisopentadecanoylglycerol (12-methyl-tetradecanoyl, anteiso-C15) + Glycerol 3-phosphate => CMP + proton + Phosphatidylglycerophosphate (12-methyl-tetradecanoyl, anteiso-C15)  (cytosol)
   Genes: g.29709.CDS.1309

76. anteisopentadecanoyl-Phosphatidylglycerophosphate phosphohydrolase (PGPPAI15)
   Water + Phosphatidylglycerophosphate (12-methyl-tetradecanoyl, anteiso-C15) => Phosphatidylglycerol (12-methyl-tetradecanoyl, anteiso-C15) + hydrogenphosphate  (cytosol)
   Genes: g.29709.CDS.592

77. anteisoheptadecanoyl-glycerol-3-phosphate O-acyltransferase (G3PATAI17)
   fa12coa,Anteiso-C17:0 CoA Anteisoheptadecanoyl-CoA + Glycerol 3-phosphate => 1-anteisoheptadecanoyl-sn-glycerol 3-phosphate (14-methyl-hexadecanoyl, anteiso-C17) + Coenzyme A  (cytosol)
   Genes: g.29709.CDS.2154 and g.29709.CDS.977

78. anteisoheptadecanoyl-1-acylglycerol-3-phosphate O-acyltransferase (ACOAAGPATAI17)
   1-anteisoheptadecanoyl-sn-glycerol 3-phosphate (14-methyl-hexadecanoyl, anteiso-C17) + fa12coa,Anteiso-C17:0 CoA Anteisoheptadecanoyl-CoA => Coenzyme A + 1,2-dianteisoheptadecanoyl-sn-glycerol 3-phosphate (14-methyl-hexadecanoyl, anteiso-C17)  (cytosol)
   Genes: g.29709.CDS.1488

79. anteisoheptadecanoyl-phosphatidate cytidylyltransferase (DASYNAI17)
   CTP + proton + 1,2-dianteisoheptadecanoyl-sn-glycerol 3-phosphate (14-methyl-hexadecanoyl, anteiso-C17) => CDP-1,2-dianteisoheptadecanoylglycerol (14-methyl-hexadecanoyl, anteiso-C17) + Diphosphate  (cytosol)
   Genes: g.29709.CDS.912

80. anteisoheptadecanoyl-CDPdiacylglycerolsn-glycerol-3-phosphate 3-phosphatidyltransferase (PGSAAI17)
   CDP-1,2-dianteisoheptadecanoylglycerol (14-methyl-hexadecanoyl, anteiso-C17) + Glycerol 3-phosphate => CMP + proton + Phosphatidylglycerophosphate (14-methyl-hexadecanoyl, anteiso-C17)  (cytosol)
   Genes: g.29709.CDS.1309

81. anteisoheptadecanoyl-Phosphatidylglycerophosphate phosphohydrolase (PGPPAI17)
   Water + Phosphatidylglycerophosphate (14-methyl-hexadecanoyl, anteiso-C17) => Phosphatidylglycerol (14-methyl-hexadecanoyl, anteiso-C17) + hydrogenphosphate  (cytosol)
   Genes: g.29709.CDS.592

82. anteisoheptadecanoyl-CDPdiacylglycerol-serine O-phosphatidyltransferase (PSSAAI17)
   CDP-1,2-dianteisoheptadecanoylglycerol (14-methyl-hexadecanoyl, anteiso-C17) + L-serine => CMP + proton + Phosphatidylserine (14-methyl-hexadecanoyl, anteiso-C17)  (cytosol)
   Genes: unknown gene

83. anteisoheptadecanoyl-phosphatidylserine decarboxylase (PSDAI17)
   proton + Phosphatidylserine (14-methyl-hexadecanoyl, anteiso-C17) => carbon dioxide + Phosphatidylethanolamine (14-methyl-hexadecanoyl, anteiso-C17)  (cytosol)
   Genes: unknown gene

84. anteisoheptadecanoyl-phosphatidic acid phosphatase (PAAI17P)
   Water + 1,2-dianteisoheptadecanoyl-sn-glycerol 3-phosphate (14-methyl-hexadecanoyl, anteiso-C17) => 1,2-Dianteisoheptadecanoyl-sn-glycerol + hydrogenphosphate  (cytosol)

85. anteisoheptadecanoyl-UDP-glucosyltransferase (monoglucosyl) (AIHDUDPMG)
   1,2-Dianteisoheptadecanoyl-sn-glycerol + UDPglucose <=> proton + Monoglucosyl-1,2 dianteisoheptadecanoylglycerol + UDP  (cytosol)
   Genes: unknown gene

86. anteisoheptadecanoyl-UDP-glucosyltransferase (diglucosyl) (AIHDUPDG)
   Monoglucosyl-1,2 dianteisoheptadecanoylglycerol + UDPglucose <=> Diglucosyl-1,2 dianteisoheptadecanoylglycerol + proton + UDP  (cytosol)
   Genes: unknown gene

87. anteisoheptadecanoyl-Diacylglycerol kinase (IAHDGK)
   1,2-Dianteisoheptadecanoyl-sn-glycerol + ATP => ADP + proton + 1,2-dianteisoheptadecanoyl-sn-glycerol 3-phosphate (14-methyl-hexadecanoyl, anteiso-C17)  (cytosol)
   Genes: g.29709.CDS.441

88. isotetradecanoyl-glycerol-3-phosphate O-acyltransferase (G3PATI14)
   Glycerol 3-phosphate + proton + fa1coa,Iso-C14:0 CoA Isotetradecanoyl-CoA => 1-isotetradecanoyl-sn-glycerol 3-phosphate (12-methyl-tridecanoyl, iso-C14) + Coenzyme A  (cytosol)
   Genes: g.29709.CDS.977 and g.29709.CDS.2154

89. isotetradecanoyl-1-acylglycerol-3-phosphate O-acyltransferase (ACOAAGPATI14)
   1-isotetradecanoyl-sn-glycerol 3-phosphate (12-methyl-tridecanoyl, iso-C14) + fa1coa,Iso-C14:0 CoA Isotetradecanoyl-CoA => Coenzyme A + proton + 1,2-diisotetradecanoyl-sn-glycerol 3-phosphate (12-methyl-tridecanoyl, iso-C14)  (cytosol)
   Genes: g.29709.CDS.1488

90. isotetradecanoyl-phosphatidate cytidylyltransferase (DASYNI14)
   CTP + proton + 1,2-diisotetradecanoyl-sn-glycerol 3-phosphate (12-methyl-tridecanoyl, iso-C14) => CDP-1,2-diisotetradecanoylglycerol (12-methyl-tridecanoyl, iso-C14) + Diphosphate  (cytosol)
   Genes: g.29709.CDS.912

91. isotetradecanoyl-CDPdiacylglycerolsn-glycerol-3-phosphate 3-phosphatidyltransferase (PGSAI14)
   CDP-1,2-diisotetradecanoylglycerol (12-methyl-tridecanoyl, iso-C14) + Glycerol 3-phosphate => CMP + proton + Phosphatidylglycerophosphate (12-methyltridecanoyl, iso-C14)  (cytosol)
   Genes: g.29709.CDS.1309

92. isotetradecanoyl-Phosphatidylglycerophosphate phosphohydrolase (PGPPI14)
   Water + Phosphatidylglycerophosphate (12-methyltridecanoyl, iso-C14) => Phosphatidylglycerol (12-methyltridecanoyl, iso-C14) + hydrogenphosphate  (cytosol)
   Genes: g.29709.CDS.592

93. isopentadecanoyl-glycerol-3-phosphate O-acyltransferase (G3PATI15)
   Glycerol 3-phosphate + proton + fa3coa,Iso-C15:0 CoA Isopentadecanoyl-CoA => 1-isopentadecanoyl-sn-glycerol 3-phosphate (13-methyl-tetradecanoyl, iso-C15) + Coenzyme A  (cytosol)
   Genes: g.29709.CDS.2154 and g.29709.CDS.977

94. isopentadecanoyl-1-acylglycerol-3-phosphate O-acyltransferase (ACOAAGPATI15)
   1-isopentadecanoyl-sn-glycerol 3-phosphate (13-methyl-tetradecanoyl, iso-C15) + fa3coa,Iso-C15:0 CoA Isopentadecanoyl-CoA => Coenzyme A + proton + 1,2-diisopentadecanoyl-sn-glycerol 3-phosphate (13-methyl-tetradecanoyl, iso-C15)  (cytosol)
   Genes: g.29709.CDS.1488

95. isopentadecanoyl-phosphatidate cytidylyltransferase (DASYNI15)
   CTP + proton + 1,2-diisopentadecanoyl-sn-glycerol 3-phosphate (13-methyl-tetradecanoyl, iso-C15) => CDP-1,2-diisopentadecanoylglycerol (13-methyl-tetradecanoyl, iso-C15) + Diphosphate  (cytosol)
   Genes: g.29709.CDS.912

96. isopentadecanoyl-CDPdiacylglycerolsn-glycerol-3-phosphate 3-phosphatidyltransferase (PGSAI15)
   CDP-1,2-diisopentadecanoylglycerol (13-methyl-tetradecanoyl, iso-C15) + Glycerol 3-phosphate => CMP + proton + Phosphatidylglycerophosphate (13-methyltetradecanoyl, iso-C15)  (cytosol)
   Genes: g.29709.CDS.1309

97. isopentadecanoyl-Phosphatidylglycerophosphate phosphohydrolase (PGPPI15)
   Water + Phosphatidylglycerophosphate (13-methyltetradecanoyl, iso-C15) => Phosphatidylglycerol (13-methyltetradecanoyl, iso-C15) + hydrogenphosphate  (cytosol)
   Genes: g.29709.CDS.592

98. isohexadecanoyl-glycerol-3-phosphate O-acyltransferase (G3PATI16)
   Glycerol 3-phosphate + proton + fa6coa,Iso-C16:0 CoA Isohexadecanoyl-CoA => 1-isohexadecanoyl-sn-glycerol 3-phosphate (14-methyl-pentadecanoyl, iso-C16) + Coenzyme A  (cytosol)
   Genes: g.29709.CDS.977 and g.29709.CDS.2154

99. isohexadecanoyl-1-acylglycerol-3-phosphate O-acyltransferase (ACOAAGPATI16)
   1-isohexadecanoyl-sn-glycerol 3-phosphate (14-methyl-pentadecanoyl, iso-C16) + fa6coa,Iso-C16:0 CoA Isohexadecanoyl-CoA => Coenzyme A + proton + 1,2-diisohexadecanoyl-sn-glycerol 3-phosphate (14-methyl-pentadecanoyl, iso-C16)  (cytosol)
   Genes: g.29709.CDS.1488

100. isohexadecanoyl-phosphatidate cytidylyltransferase (DASYNI16)
   CTP + proton + 1,2-diisohexadecanoyl-sn-glycerol 3-phosphate (14-methyl-pentadecanoyl, iso-C16) => CDP-1,2-diisohexadecanoylglycerol (14-methyl-pentadecanoyl, iso-C16) + Diphosphate  (cytosol)
   Genes: g.29709.CDS.912

101. isohexadecanoyl-CDPdiacylglycerolsn-glycerol-3-phosphate 3-phosphatidyltransferase (PGSAI16)
   CDP-1,2-diisohexadecanoylglycerol (14-methyl-pentadecanoyl, iso-C16) + Glycerol 3-phosphate => CMP + proton + Phosphatidylglycerophosphate (14-methylpentadecanoyl, iso-C16)  (cytosol)
   Genes: g.29709.CDS.1309

102. isohexadecanoyl-Phosphatidylglycerophosphate phosphohydrolase (PGPPI16)
   Water + Phosphatidylglycerophosphate (14-methylpentadecanoyl, iso-C16) => Phosphatidylglycerol (14-methylpentadecanoyl, iso-C16) + hydrogenphosphate  (cytosol)
   Genes: g.29709.CDS.592

103. isoheptadecanoyl-glycerol-3-phosphate O-acyltransferase (G3PATI17)
   Glycerol 3-phosphate + fa11coa, Iso-C17:0 CoA Isoheptadecanoyl-CoA => 1-isoheptadecanoyl-sn-glycerol 3-phosphate (15-methyl-hexadecanoyl, iso-C17) + Coenzyme A  (cytosol)
   Genes: g.29709.CDS.2154 and g.29709.CDS.977

104. isoheptadecanoyl-1-acylglycerol-3-phosphate O-acyltransferase (ACOAAGPATI17)
   1-isoheptadecanoyl-sn-glycerol 3-phosphate (15-methyl-hexadecanoyl, iso-C17) + fa11coa, Iso-C17:0 CoA Isoheptadecanoyl-CoA => Coenzyme A + 1,2-diisoheptadecanoyl-sn-glycerol 3-phosphate (15-methyl-hexadecanoyl, iso-C17)  (cytosol)
   Genes: g.29709.CDS.1488

105. isoheptadecanoyl-phosphatidate cytidylyltransferase (DASYNI17)
   CTP + proton + 1,2-diisoheptadecanoyl-sn-glycerol 3-phosphate (15-methyl-hexadecanoyl, iso-C17) => CDP-1,2-diisoheptadecanoylglycerol (15-methyl-hexadecanoyl, iso-C17) + Diphosphate  (cytosol)
   Genes: g.29709.CDS.912

106. isoheptadecanoyl-CDPdiacylglycerolsn-glycerol-3-phosphate 3-phosphatidyltransferase (PGSAI17)
   CDP-1,2-diisoheptadecanoylglycerol (15-methyl-hexadecanoyl, iso-C17) + Glycerol 3-phosphate => CMP + proton + Phosphatidylglycerophosphate (15-methyl-hexadecanoyl, iso-C17)  (cytosol)
   Genes: g.29709.CDS.1309

107. isoheptadecanoyl-Phosphatidylglycerophosphate phosphohydrolase (PGPPI17)
   Water + Phosphatidylglycerophosphate (15-methyl-hexadecanoyl, iso-C17) => Phosphatidylglycerol (15-methyl-hexadecanoyl, iso-C17) + hydrogenphosphate  (cytosol)
   Genes: g.29709.CDS.592

108. isoheptadecanoyl-CDPdiacylglycerol-serine O-phosphatidyltransferase (PSSAI17)
   CDP-1,2-diisoheptadecanoylglycerol (15-methyl-hexadecanoyl, iso-C17) + L-serine => CMP + proton + Phosphatidylserine (15-methyl-hexadecanoyl, iso-C17)  (cytosol)
   Genes: unknown gene

109. isoheptadecanoyl-phosphatidylserine decarboxylase (PSDI17)
   proton + Phosphatidylserine (15-methyl-hexadecanoyl, iso-C17) => carbon dioxide + Phosphatidylethanolamine (15-methyl-hexadecanoyl, iso-C17)  (cytosol)
   Genes: unknown gene

110. isoheptadecanoyl-phosphatidic acid phosphatase (PAI17P)
   Water + 1,2-diisoheptadecanoyl-sn-glycerol 3-phosphate (15-methyl-hexadecanoyl, iso-C17) => 1,2-Diisoheptadecanoyl-sn-glycerol + hydrogenphosphate  (cytosol)

111. isoheptadecanoyl-Diacylglycerol kinase (IHDGK)
   1,2-Diisoheptadecanoyl-sn-glycerol + ATP => ADP + proton + 1,2-diisoheptadecanoyl-sn-glycerol 3-phosphate (15-methyl-hexadecanoyl, iso-C17)  (cytosol)
   Genes: g.29709.CDS.441

112. glycerol-3-phosphate cytidylyltransferase (G3PCT), EC 2.7.7.39
   CTP + Glycerol 3-phosphate + proton => CDPglycerol + Diphosphate  (cytosol)
   Genes: g.29709.CDS.715

113. Glycerol-3-Phosphate Dehydrogenase (NAD) (G3PD1), EC 1.1.1.8, 1.1.1.94
   Glycerol 3-phosphate + Nicotinamide adenine dinucleotide <=> Dihydroxyacetone phosphate + proton + Nicotinamide adenine dinucleotide - reduced  (cytosol)
   Genes: g.29709.CDS.128 or g.29709.CDS.128

114. glycerol-3-phosphate dehydrogenase (NADP) (G3PD2), EC 1.1.1.94
   Glycerol 3-phosphate + Nicotinamide adenine dinucleotide phosphate <=> Dihydroxyacetone phosphate + proton + Nicotinamide adenine dinucleotide phosphate - reduced  (cytosol)
   Genes: g.29709.CDS.128 or g.29709.CDS.128

115. Phosphatidylserine syntase (n-C14:0) (PSSA140)
   CDP-1,2-ditetradecanoylglycerol + L-serine => CMP + proton + phosphatidylserine (ditetradecanoyl, n-C14:0)  (cytosol)

116. Phosphatidylserine decarboxylase (n-C14:0) (PSD140)
   proton + phosphatidylserine (ditetradecanoyl, n-C14:0) => carbon dioxide + phosphatidylethanolamine (ditetradecanoyl, n-C14:0)  (cytosol)

117. apolipoprotein N acyl transferase (APAT)
   Acetyl-CoA + Water + 2,3,4,5-Tetrahydrodipicolinate <=> N Acetyl L 2 amino 6 oxopimelate + Coenzyme A  (cytosol)
   Genes: g.29709.CDS.1220

118. diacylglycerol kinase (n-C12:0) (DAGK120)
   1,2-Diacyl-sn-glycerol (didodecanoyl, n-C12:0) + ATP => ADP + proton + 1,2-didodecanoyl-sn-glycerol 3-phosphate  (cytosol)
   Genes: g.29709.CDS.441

119. diacylglycerol kinase (n-C14:0) (DAGK140)
   1,2-Diacyl-sn-glycerol (ditetradecanoyl, n-C14:0) + ATP => ADP + proton + 1,2-ditetradecanoyl-sn-glycerol 3-phosphate  (cytosol)
   Genes: g.29709.CDS.441

120. diacylglycerol kinase (n-C14:1) (DAGK141)
   1,2-Diacyl-sn-glycerol (ditetradec-7-enoyl, n-C14:1) + ATP => ADP + proton + 1,2-ditetradec-7-enoyl-sn-glycerol 3-phosphate  (cytosol)
   Genes: g.29709.CDS.441

121. diacylglycerol kinase (n-C16:0) (DAGK160), EC 2.7.1.107
   1,2-Diacyl-sn-glycerol (dihexadecanoyl, n-C16:0) + ATP => ADP + proton + 1,2-dihexadecanoyl-sn-glycerol 3-phosphate  (cytosol)
   Genes: g.29709.CDS.441

122. diacylglycerol kinase (n-C16:1) (DAGK161)
   1,2-Diacyl-sn-glycerol (dihexadec-9-enoyl, n-C16:1) + ATP => ADP + proton + 1,2-dihexadec-9-enoyl-sn-glycerol 3-phosphate  (cytosol)
   Genes: g.29709.CDS.441

123. diacylglycerol kinase (n-C18:1) (DAGK181)
   1,2-Diacyl-sn-glycerol (dioctadec-11-enoyl, n-C18:1) + ATP => ADP + proton + 1,2-dioctadec-11-enoyl-sn-glycerol 3-phosphate  (cytosol)
   Genes: g.29709.CDS.441

124. Glycerophosphodiester Phosphodiesterase (Glycerophosphocholine) (GPDDA1), EC 3.1.4.2, 3.1.4.46
   sn-Glycero-3-phosphocholine + Water => Choline + Glycerol 3-phosphate + proton  (cytosol)
   Genes: g.29709.CDS.294

125. Choline Kinase (CHOLK), EC 2.7.1.32
   ATP + Choline => ADP + choline phosphate(1-) + proton  (cytosol)
   Genes: g.29709.CDS.169

126. Glycerophosphodiester phosphodiesterase (Glycerophosphoethanolamine) (GPDDA2), EC 3.1.4.2, 3.1.4.46
   sn-Glycero-3-phosphoethanolamine + Water => Ethanolamine + Glycerol 3-phosphate + proton  (cytosol)
   Genes: g.29709.CDS.294

127. Glycerophosphodiester phosphodiesterase (Glycerophosphoglycerol) (GPDDA4), EC 3.1.4.46
   Glycerophosphoglycerol + Water => Glycerol 3-phosphate + Glycerol + proton  (cytosol)
   Genes: g.29709.CDS.294

128. anteisopentadecanoyl-Diacylglycerol kinase (IAPDGK)
   1,2-Dianteisopentadecanoyl-sn-glycerol + ATP => ADP + proton + 1,2-dianteisopentadecanoyl-sn-glycerol 3-phosphate (12-methyl-tetradecanoyl, anteiso-C15)  (cytosol)
   Genes: g.29709.CDS.441

129. isohexadecanoyl-Diacylglycerol kinase (IHXDGK)
   1,2-Diisohexadecanoyl-sn-glycerol + ATP => ADP + proton + 1,2-diisohexadecanoyl-sn-glycerol 3-phosphate (14-methyl-pentadecanoyl, iso-C16)  (cytosol)
   Genes: g.29709.CDS.441

130. isopentadecanoyl-Diacylglycerol kinase (IPDGK)
   1,2-Diisopentadecanoyl-sn-glycerol + ATP => ADP + proton + 1,2-diisopentadecanoyl-sn-glycerol 3-phosphate (13-methyl-tetradecanoyl, iso-C15)  (cytosol)
   Genes: g.29709.CDS.441

131. isotetradecanoyl-Diacylglycerol kinase (ITDGK)
   1,2-Diisotetradecanoyl-sn-glycerol + ATP => ADP + proton + 1,2-diisotetradecanoyl-sn-glycerol 3-phosphate (12-methyl-tridecanoyl, iso-C14)  (cytosol)
   Genes: g.29709.CDS.441

132. Phosphoethanolamine Cytidyltransferase (PETHCT), EC 2.7.7.14
   CTP + O-phosphonatoethanaminium(1-) + proton => CDP-ethanolamine(1-) + Diphosphate  (cytosol)
   Genes: g.29709.CDS.1795